AGORA 1.03 Lactobacillus animalis KCTC 3501: Fructose and mannose metabolism
Organism: Lactobacillus animalis KCTC 3501
11 reactions and 11 genes.

1. Fucokinase (FK), EC 2.7.1.52
   ATP + L-fucose → ADP + L-Fucose 1-phosphate + H+  (cytosol)
   Genes: g.3735.peg.121

2. Phosphomannomutase (PMANM), EC 5.4.2.8
   D-Mannose 1-phosphate ⇌ D-Mannose 6-phosphate  (cytosol)
   Genes: g.3735.peg.707

3. Mannose-6-Phosphate Isomerase (MAN6PI), EC 5.3.1.8
   D-Mannose 6-phosphate ⇌ D-Fructose 6-phosphate  (cytosol)
   Genes: g.3735.peg.1561

4. D-Fructose-6-phosphate D-erythrose-4-phosphate-lyase (F6PE4PL)
   D-Fructose 6-phosphate + phosphate → Acetyl phosphate + D-Erythrose 4-phosphate + H2O  (cytosol)
   Genes: g.3735.peg.1187

5. UTP:D-Fructose-6-Phosphate 1-Phosphotransferase (r0191)
   D-Fructose 6-phosphate + UTP → D-Fructose 1,6-bisphosphate + H+ + UDP  (cytosol)
   Genes: g.3735.peg.925 or g.3735.peg.665

6. Rhamnulose-1-phosphate aldolase (RMPA), EC 4.1.2.19
   L-Rhamnulose 1-phosphate ⇌ Dihydroxyacetone phosphate + (S)-lactaldehyde  (cytosol)
   Genes: g.3735.peg.1187

7. D-Fructose 1-Phosphate D-Glyceraldehyde-3-Phosphate-Lyase (FBA2), EC 4.1.2.13
   D-Fructose 1-phosphate ⇌ Dihydroxyacetone phosphate + D-Glyceraldehyde  (cytosol)
   Genes: g.3735.peg.1410

8. Triokinase (TRIOK), EC 2.7.1.28
   ATP + D-Glyceraldehyde → ADP + Glyceraldehyde 3-phosphate + H+  (cytosol)
   Genes: g.3735.peg.257

9. xylose isomerase (XYLI2), EC 5.3.1.5
   D-glucose ⇌ D-Fructose  (cytosol)
   Genes: g.3735.peg.1119

10. Hexokinase (D-Fructose:ATP) (HEX7), EC 2.7.1.1, 2.7.1.4
   ATP + D-Fructose → ADP + D-Fructose 6-phosphate + H+  (cytosol)
   Genes: g.3735.peg.38

11. Ketohexokinase (KHK), EC 2.7.1.3
   ATP + D-Fructose → ADP + D-Fructose 1-phosphate + H+  (cytosol)
   Genes: g.3735.peg.1624

Genes: g.3735.peg.1187, g.3735.peg.1410, g.3735.peg.121, g.3735.peg.38, g.3735.peg.1624, g.3735.peg.1561, g.3735.peg.707, g.3735.peg.257, g.3735.peg.1119, g.3735.peg.925, g.3735.peg.665